One subsystem of 2702.438 (emmamglass/bacterialvaginosis_interactions), a genome-scale metabolic model of Gardnerella vaginalis: 13 reactions and 18 genes.
The model file names no subsystems; reactions are grouped by the subsystem or pathway that their identifiers have in BiGG, VMH, KEGG or MetaCyc, so a group may be only a fragment of its pathway.
The model names genes by KEGG entries, such as gvh:HMPREF9231_0237. These are probably homologs, not this organism's own genes.

1. 1,4-alpha-D-Glucan:orthophosphate alpha-D-glucosyltransferase, EC 2.4.1.1
   Glucose-1-phosphate + Amylose ⇌ Phosphate + Starch  (cytosol)
   Genes: gvh:HMPREF9231_0237 or gvg:HMPREF0421_21227 or ppac:PAP_09225 or gvg:HMPREF0421_20237 or gvh:HMPREF9231_0024 or gvh:HMPREF9231_1311

2. Isomaltose 6-alpha-D-glucanohydrolase, EC 3.2.1.10
   Brachiose + H2O ⇌ beta-D-Glucose + ALPHA-D-GLUCOSE  (cytosol)
   Genes: gvg:HMPREF0421_20204

3. Cellobiose Glucohydrolase, EC 3.2.1.21
   CELB + H2O ⇌ 2 beta-D-Glucose  (cytosol)
   Genes: noa:BKM31_32915 or now:GBF35_11770

4. Maltose:phosphate 1-beta-D-glucosyltransferase, EC 2.4.1.8
   beta-D-Glucose 1-phosphate + ALPHA-D-GLUCOSE → Maltose + Phosphate  (cytosol)
   Genes: cale:FDN13_04460

5. maltose glucohydrolase, EC 3.2.1.20
   H2O + Maltose ⇌ 2 ALPHA-D-GLUCOSE  (cytosol)
   Genes: aft:BBF96_01660 or ane:AN27039_2097 or bfr:BF1397

6. R06088, EC 3.2.1.20, 3.2.1.26, 3.2.1.48
   H2O + Sucrose ⇌ ALPHA-D-GLUCOSE + FRUCTOSE  (cytosol)
   Genes: aft:BBF96_01660 or ane:AN27039_2097 or bfr:BF1397

7. Hexokinase, EC 2.7.1.1, 2.7.1.4
   FRUCTOSE + ATP ⇌ ADP + H+ + 6-O-phosphonato-beta-D-fructofuranose  (cytosol)
   Genes: gvh:HMPREF9231_0350

8. Maltose alpha-D-glucosylmutase, EC 5.4.99.16
   Maltose ⇌ TRHL  (cytosol)
   Genes: gvh:HMPREF9231_1307

9. beta-D-Glucose 1-phosphate 1,6-phosphomutase, EC 5.4.2.6
   beta-D-Glucose 1-phosphate ⇌ beta-D-Glucose 6-phosphate  (cytosol)
   Genes: mbu:Mbur_1556 or aarg:Aargi30884_05980 or gvg:HMPREF0421_21248

10. D-Glucoside glucohydrolase, EC 3.2.1.21
   D-Glucoside + H2O ⇌ ROH + D-Glucose  (cytosol)
   Genes: noa:BKM31_32915 or now:GBF35_11770

11. 1,4-beta-D-Glucan glucohydrolase, EC 3.2.1.74
   Cellopentaose + H2O ⇌ Cellotetraose + D-Glucose  (cytosol)

12. 1,4-beta-D-Glucan glucohydrolase, EC 3.2.1.74
   Cellohexaose + H2O ⇌ D-Glucose + Cellopentaose  (cytosol)

13. 1,4-beta-D-Glucan glucohydrolase, EC 3.2.1.74
   Celloheptaose + H2O ⇌ Cellohexaose + D-Glucose  (cytosol)

Genes: gvh:HMPREF9231_0237, gvg:HMPREF0421_21227, ppac:PAP_09225, gvg:HMPREF0421_20237, gvh:HMPREF9231_0024, gvh:HMPREF9231_1311, gvg:HMPREF0421_20204, cale:FDN13_04460, mbu:Mbur_1556, aarg:Aargi30884_05980, gvg:HMPREF0421_21248, gvh:HMPREF9231_0350, aft:BBF96_01660, ane:AN27039_2097, bfr:BF1397, noa:BKM31_32915, now:GBF35_11770, gvh:HMPREF9231_1307

Subsystem: Starch and sucrose metabolism